Valine, leucine and isoleucine biosynthesis in Slackia exigua (metagenomic species pangenome msp_0677c)
Subsystem of Gut microbiome atlas model msp_0677c, a genome-scale metabolic model of Slackia exigua (metagenomic species pangenome msp_0677c). It holds 13 reactions.
The model file names no subsystems; reactions are grouped by the subsystem or pathway that their identifiers have in BiGG, VMH, KEGG or MetaCyc, so a group may be only a fragment of its pathway.

- NADH + CO2 + 2-Oxobutyrate ⇌ NAD + D-erythro-3-Methylmalate in the cytosol. rxn00735 (EC 1.1.1.85), no gene assigned.
- H2O + Citraconate ⇌ D-erythro-3-Methylmalate in the cytosol. rxn02751, no gene assigned.
- Pyruvate + L-Valine ⇌ L-Alanine + 3-Methyl-2-oxobutanoate in the cytosol. L-Valine:pyruvate aminotransferase (EC 2.6.1.66), no gene assigned.
- H2O + Acetyl-CoA + 3-Methyl-2-oxobutanoate → CoA + H+ + 2-Isopropylmalate in the cytosol. 3-Carboxy-3-hydroxy-4-methylpentanoate 3-methyl-2-oxobutanoate-lyase (EC 2.3.3.13, 4.1.3.12), no gene assigned.
- 2-Isopropylmalate ⇌ H2O + 2-Isopropylmaleate in the cytosol. 2-Isopropylmalate hydro-lyase (EC 4.2.1.33), no gene assigned.
- 3-Isopropylmalate ⇌ H2O + 2-Isopropylmaleate in the cytosol. 3-Isopropylmalate hydro-lyase (EC 4.2.1.33), no gene assigned.
- D-Citramalate ⇌ H2O + Citraconate in the cytosol. (R)-2-Methylmalate hydro-lyase (EC 4.2.1.35), no gene assigned.
- NAD + 3-Isopropylmalate ⇌ NADH + H+ + 2-isopropyl-3-oxosuccinate in the cytosol. 3-Isopropylmalate:NAD+ oxidoreductase (EC 1.1.1.85), no gene assigned.
- NADPH + H+ + 2-Oxo-3-hydroxyisovalerate → NADP + 2,3-Dihydroxy-isovalerate in the cytosol. (R)-2,3-Dihydroxy-3-methylbutanoate:NADP+ oxidoreductase (EC 1.1.1.86), no gene assigned.
- Pyruvate + H+ + 2-Oxobutyrate → CO2 + 2-Aceto-2-hydroxybutanoate in the cytosol. 2-aceto-2-hydroxybutanoate synthase (EC 4.1.3.18), no gene assigned.
- 2-Aceto-2-hydroxybutanoate ⇌ (R)-3-Hydroxy-3-methyl-2-oxopentanoate in the cytosol. (S)-2-Aceto-2-hydroxybutanoate:NADP+ oxidoreductase (isomerizing) (EC 1.1.1.86, 5.4.99.3), no gene assigned.
- NADPH + H+ + (R)-3-Hydroxy-3-methyl-2-oxopentanoate → NADP + 2,3-Dihydroxy-3-methylvalerate in the cytosol. (R)-2,3-Dihydroxy-3-methylpentanoate:NADP+ oxidoreductase (EC 1.1.1.86), no gene assigned.
- 2,3-Dihydroxy-3-methylvalerate → H2O + 3MOP in the cytosol. (R)-2,3-Dihydroxy-3-methylpentanoate hydro-lyase (EC 4.2.1.9), no gene assigned.